AGORA2 Streptococcus agalactiae FSL S3 268: Peptide metabolism
Organism: Streptococcus agalactiae FSL S3 268
18 reactions and 3 genes.

1. Hydrolysis of L-alanyl-L-aspartate, EC 3.4.11.23
   L-alanyl-L-aspartate + H2O ⇌ L-alanine + L-aspartate  (cytosol)
   Genes: (QOR44_RS04050 [WP_000631567.1] or SAG0044_RS116060) or SAG0044_RS115635

2. Hydrolysis of L-alanyl-L-glutamine, EC 3.4.11.23
   L-alanyl-L-glutamine + H2O ⇌ L-alanine + L-glutamine  (cytosol)
   Genes: (QOR44_RS04050 [WP_000631567.1] or SAG0044_RS116060) or SAG0044_RS115635

3. Hydrolysis of L-alanyl-L-glutamate, EC 3.4.11.23
   L-alanyl-L-glutamate + H2O ⇌ L-alanine + L-glutamate  (cytosol)
   Genes: (QOR44_RS04050 [WP_000631567.1] or SAG0044_RS116060) or SAG0044_RS115635

4. Hydrolysis of L-alanylglycine, EC 3.4.11.23
   L-alanylglycine + H2O ⇌ L-alanine + Glycine  (cytosol)
   Genes: (SAG0044_RS116060 or QOR44_RS04050 [WP_000631567.1]) or SAG0044_RS115635

5. Hydrolysis of L-alanyl-L-histidine, EC 3.4.11.23
   L-alanyl-L-histidine + H2O ⇌ L-alanine + L-histidine  (cytosol)
   Genes: (SAG0044_RS116060 or QOR44_RS04050 [WP_000631567.1]) or SAG0044_RS115635

6. Hydrolysis of L-alanyl-L-leucine, EC 3.4.11.23
   L-alanyl-L-leucine + H2O ⇌ L-alanine + L-leucine  (cytosol)
   Genes: (SAG0044_RS116060 or QOR44_RS04050 [WP_000631567.1]) or SAG0044_RS115635

7. Hydrolysis of L-alanyl-L-threonine, EC 3.4.11.23
   L-alanyl-L-threonine + H2O ⇌ L-alanine + L-threonine  (cytosol)
   Genes: (SAG0044_RS116060 or QOR44_RS04050 [WP_000631567.1]) or SAG0044_RS115635

8. Hydrolysis of L-methionyl-L-alanine, EC 3.4.11.23
   H2O + L-methionyl-L-alanine ⇌ L-alanine + L-methionine  (cytosol)
   Genes: (SAG0044_RS116060 or QOR44_RS04050 [WP_000631567.1]) or SAG0044_RS115635

9. Hydrolysis of Glycyl-L-methionine, EC 3.4.11.23
   Glycyl-L-methionine + H2O ⇌ Glycine + L-methionine  (cytosol)
   Genes: (SAG0044_RS116060 or QOR44_RS04050 [WP_000631567.1]) or SAG0044_RS115635

10. Hydrolysis of Glycyl-L-asparagine, EC 3.4.11.23
   Glycyl-L-asparagine + H2O ⇌ L-asparagine + Glycine  (cytosol)
   Genes: (QOR44_RS04050 [WP_000631567.1] or SAG0044_RS116060) or SAG0044_RS115635

11. Hydrolysis of Glycyl-L-aspartate, EC 3.4.11.23
   Glycyl-L-aspartate + H2O ⇌ L-aspartate + Glycine  (cytosol)
   Genes: (QOR44_RS04050 [WP_000631567.1] or SAG0044_RS116060) or SAG0044_RS115635

12. Hydrolysis of Glycyl-L-glutamine, EC 3.4.11.23
   Glycyl-L-glutamine + H2O ⇌ L-glutamine + Glycine  (cytosol)
   Genes: (QOR44_RS04050 [WP_000631567.1] or SAG0044_RS116060) or SAG0044_RS115635

13. Hydrolysis of Glycyl-L-glutamate, EC 3.4.11.23
   Glycyl-L-glutamate + H2O ⇌ L-glutamate + Glycine  (cytosol)
   Genes: (QOR44_RS04050 [WP_000631567.1] or SAG0044_RS116060) or SAG0044_RS115635

14. Hydrolysis of Glycylleucine, EC 3.4.11.2
   Glycylleucine + H2O ⇌ Glycine + L-leucine  (cytosol)
   Genes: (QOR44_RS04050 [WP_000631567.1] or SAG0044_RS116060) or SAG0044_RS115635

15. Hydrolysis of Glycylphenylalanine, EC 3.4.11.2
   Glycylphenylalanine + H2O ⇌ Glycine + L-phenylalanine  (cytosol)
   Genes: (QOR44_RS04050 [WP_000631567.1] or SAG0044_RS116060) or SAG0044_RS115635

16. Hydrolysis of Prolylglycine, EC 3.4.13.18
   Glycylproline + H2O ⇌ Glycine + L-proline  (cytosol)
   Genes: (SAG0044_RS116060 or QOR44_RS04050 [WP_000631567.1]) or SAG0044_RS115635

17. Hydrolysis of Glycyl-L-tyrosine, EC 3.4.11.23
   Glycyl-L-tyrosine + H2O ⇌ Glycine + L-tyrosine  (cytosol)
   Genes: (SAG0044_RS116060 or QOR44_RS04050 [WP_000631567.1]) or SAG0044_RS115635

18. Gly-Cys aminopeptidase
   Gly-Cys + H2O → L-cysteine + Glycine  (cytosol)
   Genes: (SAG0044_RS116060 or QOR44_RS04050 [WP_000631567.1]) or SAG0044_RS115635

Genes: QOR44_RS04050, SAG0044_RS116060, SAG0044_RS115635